# Starch and sucrose metabolism - Leishmania sp. Ghana 2012 LV757
KEGG pathway leis00500
Organism: Leishmania sp. Ghana 2012 LV757 (Eukaryotes > Protists > Euglenozoa > Kinetoplasts)
The steps and any description are KEGG's general ones. This genome's genes are matched to them by orthology.
Class: Metabolism > Carbohydrate metabolism

## Reactions
* D-Glucose 1-phosphate => UDP-glucose. UTP + D-Glucose 1-phosphate <=> Diphosphate + UDP-glucose (R00289, EC 2.7.7.9). Catalysed by UTP--glucose-1-phosphate uridylyltransferase: GH5_07115 (94182379).
* D-Glucose 1-phosphate <=> D-Glucose 6-phosphate (R08639, EC 5.4.2.2). Catalysed by phosphoglucomutase: GH5_02095 (94177641), GH5_05749 (94181104).
* D-Glucose => D-Glucose 6-phosphate. ATP + D-Glucose <=> ADP + D-Glucose 6-phosphate (R00299, EC 2.7.1.2). Catalysed by glucokinase: GH5_00248 (94175898), GH5_00249 (94175899).
* Sucrose => D-Glucose + D-Fructose. Sucrose + H2O <=> D-Fructose + D-Glucose (R00801, EC 3.2.1.26). Catalysed by beta-fructofuranosidase: GH5_04722 (94180144).
* Sucrose 6-phosphate => D-Fructose + D-Glucose 6-phosphate. Sucrose 6-phosphate + H2O <=> D-Fructose + D-Glucose 6-phosphate (R03921, EC 3.2.1.26). Catalysed by beta-fructofuranosidase: GH5_04722.
